Pathway: Biosynthesis of nucleotide sugars - Actomonas lomoniglobus
KEGG pathway slom01250
Organism: Actomonas lomoniglobus (Prokaryotes > Bacteria > Verrucomicrobiota > Actomonas)
Projected from a reference pathway through KEGG orthologs, so not all of it need apply to this organism.
Class: Pathway map

## ADP-LDmanHep biosynthesis, sedoheptulose-7P => ADP-LDmanHep (module M00064, complete in this genome)
Step 1: Sedoheptulose 7-phosphate <=> D-glycero-beta-D-manno-Heptose 7-phosphate (R05645, EC 5.3.1.28). Catalysed by D-sedoheptulose 7-phosphate isomerase: PXH66_10945, PXH66_15085.
Step 2: D-glycero-beta-D-manno-Heptose 7-phosphate => D-glycero-beta-D-manno-Heptose 1,7-bisphosphate. ATP + D-glycero-beta-D-manno-Heptose 7-phosphate <=> ADP + D-glycero-beta-D-manno-Heptose 1,7-bisphosphate (R05646, EC 2.7.1.167). Catalysed by D-glycero-beta-D-manno-heptose-7-phosphate kinase: PXH66_10950.
Step 3: D-glycero-beta-D-manno-Heptose 1,7-bisphosphate => D-glycero-beta-D-manno-Heptose 1-phosphate. D-glycero-beta-D-manno-Heptose 1,7-bisphosphate + H2O <=> D-glycero-beta-D-manno-Heptose 1-phosphate + Orthophosphate (R05647, EC 3.1.3.82). Catalysed by D-glycero-D-manno-heptose 1,7-bisphosphate phosphatase: PXH66_10930.
Step 4: D-glycero-beta-D-manno-Heptose 1-phosphate => ADP-D-glycero-beta-D-manno-heptose. ATP + D-glycero-beta-D-manno-Heptose 1-phosphate <=> Diphosphate + ADP-D-glycero-beta-D-manno-heptose (R05644, EC 2.7.7.70). Catalysed by D-glycero-beta-D-manno-heptose 1-phosphate adenylyltransferase: PXH66_10935.
Step 5: ADP-D-glycero-beta-D-manno-heptose <=> ADP-L-glycero-beta-D-manno-heptose (R05176, EC 5.1.3.20). Catalysed by ADP-L-glycero-D-manno-heptose 6-epimerase: rfaD (PXH66_10940).

## CMP-KDO biosynthesis, ribulose-5P => CMP-KDO (module M00063, complete in this genome)
Step 1: D-Ribulose 5-phosphate => D-Arabinose 5-phosphate. D-Arabinose 5-phosphate <=> D-Ribulose 5-phosphate (R01530, EC 5.3.1.13). Catalysed by arabinose-5-phosphate isomerase: PXH66_01260.
Step 2: D-Arabinose 5-phosphate => 3-Deoxy-D-manno-octulosonate 8-phosphate. 3-Deoxy-D-manno-octulosonate 8-phosphate + Orthophosphate <=> Phosphoenolpyruvate + D-Arabinose 5-phosphate + H2O (R03254, EC 2.5.1.55). Catalysed by 2-dehydro-3-deoxyphosphooctonate aldolase (KDO 8-P synthase): kdsA (PXH66_14610).
Step 3: 3-Deoxy-D-manno-octulosonate 8-phosphate => 3-Deoxy-D-manno-octulosonate. 3-Deoxy-D-manno-octulosonate 8-phosphate + H2O <=> 3-Deoxy-D-manno-octulosonate + Orthophosphate (R03350, EC 3.1.3.45). Catalysed by 3-deoxy-D-manno-octulosonate 8-phosphate phosphatase (KDO 8-P phosphatase): PXH66_03375.
Step 4: 3-Deoxy-D-manno-octulosonate => CMP-3-deoxy-D-manno-octulosonate. CTP + 3-Deoxy-D-manno-octulosonate <=> Diphosphate + CMP-3-deoxy-D-manno-octulosonate (R03351, EC 2.7.7.38). Catalysed by 3-deoxy-manno-octulosonate cytidylyltransferase (CMP-KDO synthetase): kdsB (PXH66_06010).

## UDP-GlcNAc biosynthesis, prokaryotes, Fru-6P => UDP-GlcNAc (module M00909, complete in this genome)
Step 1: D-Fructose 6-phosphate => D-Glucosamine 6-phosphate. L-Glutamine + D-Fructose 6-phosphate <=> L-Glutamate + D-Glucosamine 6-phosphate (R00768, EC 2.6.1.16). Catalysed by glutamine---fructose-6-phosphate transaminase (isomerizing): glmS (PXH66_07360).
Step 2: D-Glucosamine 6-phosphate => alpha-D-Glucosamine 1-phosphate. alpha-D-Glucosamine 1-phosphate <=> D-Glucosamine 6-phosphate (R02060, EC 5.4.2.10). Catalysed by phosphoglucosamine mutase: PXH66_09935.
Step 3: alpha-D-Glucosamine 1-phosphate => N-Acetyl-alpha-D-glucosamine 1-phosphate. Acetyl-CoA + alpha-D-Glucosamine 1-phosphate <=> CoA + N-Acetyl-alpha-D-glucosamine 1-phosphate (R05332, EC 2.3.1.157). Catalysed by bifunctional UDP-N-acetylglucosamine pyrophosphorylase / glucosamine-1-phosphate N-acetyltransferase: PXH66_12645.
Step 4: N-Acetyl-alpha-D-glucosamine 1-phosphate => UDP-N-acetyl-alpha-D-glucosamine. UTP + N-Acetyl-alpha-D-glucosamine 1-phosphate <=> Diphosphate + UDP-N-acetyl-alpha-D-glucosamine (R00416, EC 2.7.7.23). Catalysed by UDP-N-acetylglucosamine/UDP-N-acetylgalactosamine diphosphorylase: PXH66_11460; bifunctional UDP-N-acetylglucosamine pyrophosphorylase / glucosamine-1-phosphate N-acetyltransferase: PXH66_12645; UDP-N-acetylglucosamine pyrophosphorylase: PXH66_10975.

## UDP-Glc biosynthesis, Glc => UDP-Glc (module M00549, complete in this genome)
Step 1: alpha-D-Glucose => alpha-D-Glucose 6-phosphate. ATP + alpha-D-Glucose <=> ADP + alpha-D-Glucose 6-phosphate (R01786, EC 2.7.1.2). Catalysed by glucokinase: PXH66_05360, PXH66_15080.
Step 2: alpha-D-Glucose 6-phosphate => D-Glucose 1-phosphate. D-Glucose 1-phosphate <=> alpha-D-Glucose 6-phosphate (R00959, EC 5.4.2.2). Catalysed by phosphoglucomutase: PXH66_11455.
Step 3: D-Glucose 1-phosphate => UDP-glucose. UTP + D-Glucose 1-phosphate <=> Diphosphate + UDP-glucose (R00289, EC 2.7.7.9). Catalysed by UTP--glucose-1-phosphate uridylyltransferase: PXH66_01595.

## GDP-L-Fuc biosynthesis, GDP-Man => GDP-L-Fuc (module M01016, complete in this genome)
Step 1: GDP-mannose => GDP-4-dehydro-6-deoxy-D-mannose. GDP-mannose <=> GDP-4-dehydro-6-deoxy-D-mannose + H2O (R00888, EC 4.2.1.47). Catalysed by GDPmannose 4,6-dehydratase: gmd (PXH66_05665), gmd (PXH66_13915).
Step 2: GDP-4-dehydro-6-deoxy-D-mannose => GDP-L-fucose. GDP-L-fucose + NADP+ <=> GDP-4-dehydro-6-deoxy-D-mannose + NADPH + H+ (R05692, EC 1.1.1.271). Catalysed by GDP-L-fucose synthase: PXH66_13910.

## UDP-GlcA/GalA biosynthesis, UDP-Glc => UDP-GlcA => UDP-GalA (module M00999, complete in this genome)
Step 1: UDP-glucose => UDP-glucuronate. UDP-glucose + H2O + 2 NAD+ <=> UDP-glucuronate + 2 NADH + 2 H+ (R00286, EC 1.1.1.22). Catalysed by UDPglucose 6-dehydrogenase: PXH66_05550.
Step 2: UDP-glucuronate <=> UDP-D-galacturonate (R01385, EC 5.1.3.6). Catalysed by UDP-glucuronate 4-epimerase: PXH66_05670.

## UDP-Galf biosynthesis, UDP-Glc => UDP-Galf (module M01004, complete in this genome)
Step 1: UDP-glucose <=> UDP-alpha-D-galactose (R00291, EC 5.1.3.2). Catalysed by UDP-glucose 4-epimerase: PXH66_04585, galE (PXH66_08125).
Step 2: UDP-alpha-D-galactose <=> UDP-alpha-D-galactofuranose (R00505, EC 5.4.99.9). Catalysed by UDP-galactopyranose mutase: glf (PXH66_11000).

## GDP-D-Rha4N biosynthesis, Fru-6P => GDP-D-Rha4N (module M01006, partly present)
Step 1: D-Fructose 6-phosphate <=> D-Mannose 6-phosphate. D-Mannose 6-phosphate <=> D-Fructose 6-phosphate (R00772, EC 5.3.1.8). Catalysed by mannose-6-phosphate isomerase: PXH66_10140, PXH66_16730.
Step 2: D-Mannose 6-phosphate => D-Mannose 1-phosphate. Reaction R01818. No gene is listed for this step.
Step 3: D-Mannose 1-phosphate => GDP-mannose. GTP + D-Mannose 1-phosphate <=> Diphosphate + GDP-mannose (R00885, EC 2.7.7.13). Catalysed by mannose-1-phosphate guanylyltransferase: PXH66_05575.
Step 4: GDP-mannose => GDP-4-dehydro-6-deoxy-D-mannose. Reaction R00888 (gmd), as in step 1 of module M01016.
Step 5: GDP-4-dehydro-6-deoxy-D-mannose => GDP-4-amino-4,6-dideoxy-alpha-D-mannose. GDP-4-amino-4,6-dideoxy-alpha-D-mannose + 2-Oxoglutarate <=> GDP-4-dehydro-6-deoxy-D-mannose + L-Glutamate (R10460, EC 2.6.1.102). Catalysed by perosamine synthetase: PXH66_09000.

## dTDP-L-Rha biosynthesis, Glc-1P => dTDP-L-Rha (module M00793, partly present)
Step 1: D-Glucose 1-phosphate => dTDP-glucose. dTTP + D-Glucose 1-phosphate <=> Diphosphate + dTDP-glucose (R02328, EC 2.7.7.24). Catalysed by glucose-1-phosphate thymidylyltransferase: rfbA (PXH66_11175).
Step 2: dTDP-glucose => dTDP-4-oxo-6-deoxy-D-glucose. dTDP-glucose <=> dTDP-4-oxo-6-deoxy-D-glucose + H2O (R06513, EC 4.2.1.46). Catalysed by dTDP-glucose 4,6-dehydratase: rfbB (PXH66_11170).
Step 3: dTDP-4-oxo-6-deoxy-D-glucose <=> dTDP-4-dehydro-beta-L-rhamnose (R06514, EC 5.1.3.13). Catalysed by dTDP-4-dehydrorhamnose 3,5-epimerase: PXH66_05755.
Step 4: dTDP-4-dehydro-beta-L-rhamnose => dTDP-L-rhamnose. Reaction R02777. No gene is listed for this step.

## GDP-DDmanHep biosynthesis, sedoheptulose-7P => GDP-DDmanHep (module M01028, partly present)
Step 1: Sedoheptulose 7-phosphate <=> D-glycero-alpha-D-manno-Heptose 7-phosphate (R09769, EC 5.3.1.28). Catalysed by D-sedoheptulose 7-phosphate isomerase: PXH66_10945, PXH66_15085.
Step 2: D-glycero-alpha-D-manno-Heptose 7-phosphate => D-glycero-alpha-D-manno-Heptose 1,7-bisphosphate. Reaction R09770. No gene is listed for this step.
Step 3: D-glycero-alpha-D-manno-Heptose 1,7-bisphosphate => D-glycero-alpha-D-manno-Heptose 1-phosphate. D-glycero-alpha-D-manno-Heptose 1,7-bisphosphate + H2O <=> D-glycero-alpha-D-manno-Heptose 1-phosphate + Orthophosphate (R09771, EC 3.1.3.83). Catalysed by D-glycero-D-manno-heptose 1,7-bisphosphate phosphatase: PXH66_10930.
Step 4: D-glycero-alpha-D-manno-Heptose 1-phosphate => GDP-D-glycero-alpha-D-manno-heptose. Reaction R09772. No gene is listed for this step.

## Further reactions
* UDP-N-acetyl-alpha-D-glucosamine => UDP-N-acetyl-3-(1-carboxyvinyl)-D-glucosamine. Phosphoenolpyruvate + UDP-N-acetyl-alpha-D-glucosamine <=> UDP-N-acetyl-3-(1-carboxyvinyl)-D-glucosamine + Orthophosphate (R00660, EC 2.5.1.7). Catalysed by UDP-N-acetylglucosamine 1-carboxyvinyltransferase: PXH66_01655.
* CDP-3,6-dideoxy-D-glucose <=> CDP-3,6-dideoxy-D-mannose (R04266, EC 5.1.3.10). Catalysed by CDP-paratose 2-epimerase: PXH66_11135, PXH66_11155.
* UDP-N-acetyl-2-amino-2-deoxy-D-glucuronate => UDP-2-acetamido-2-deoxy-alpha-D-ribo-hex-3-uluronate. UDP-N-acetyl-2-amino-2-deoxy-D-glucuronate + NAD+ <=> UDP-2-acetamido-2-deoxy-alpha-D-ribo-hex-3-uluronate + NADH + H+ (R10140, EC 1.1.1.335). Catalysed by UDP-N-acetyl-2-amino-2-deoxyglucuronate dehydrogenase: PXH66_20115.
* N-Acetyl-alpha-D-galactosamine 1-phosphate => UDP-N-acetyl-D-galactosamine. UTP + N-Acetyl-alpha-D-galactosamine 1-phosphate <=> Diphosphate + UDP-N-acetyl-D-galactosamine (R10183, EC 2.7.7.83). Catalysed by UDP-N-acetylglucosamine/UDP-N-acetylgalactosamine diphosphorylase: PXH66_11460.
* UDP-glucuronate => UDP-D-xylose. UDP-glucuronate <=> UDP-D-xylose + CO2 (R01384, EC 4.1.1.35). Catalysed by UDP-glucuronate decarboxylase: PXH66_02235.
* alpha-D-Galactose => alpha-D-Galactose 1-phosphate. ATP + alpha-D-Galactose <=> ADP + alpha-D-Galactose 1-phosphate (R01092, EC 2.7.1.6). Catalysed by galactokinase: galK (PXH66_01020).
* D-Glucose 1-phosphate => ADP-glucose. ATP + D-Glucose 1-phosphate <=> Diphosphate + ADP-glucose (R00948, EC 2.7.7.27). Catalysed by glucose-1-phosphate adenylyltransferase: PXH66_07365.
* GDP-mannose => GDP-D-mannuronate. GDP-mannose + H2O + 2 NAD+ <=> GDP-D-mannuronate + 2 NADH + 2 H+ (R00880, EC 1.1.1.132). Catalysed by GDP-mannose 6-dehydrogenase: PXH66_05790.
* alpha-D-Glucose 6-phosphate <=> D-Fructose 6-phosphate (R13199, EC 5.3.1.9). Catalysed by glucose-6-phosphate isomerase: PXH66_09245.
* UDP-L-arabinose <=> UDP-L-arabinofuranose (R09009, EC 5.4.99.9). Catalysed by UDP-galactopyranose mutase: glf.
* D-Fructose => D-Fructose 6-phosphate. ATP + D-Fructose <=> ADP + D-Fructose 6-phosphate (R00760, EC 2.7.1.4). Catalysed by fructokinase: PXH66_01605, PXH66_17270.

## Modules complete in this genome
* CMP-KDO biosynthesis, ribulose-5P => CMP-KDO (M00063)
* ADP-LDmanHep biosynthesis, sedoheptulose-7P => ADP-LDmanHep (M00064)
* UDP-Glc biosynthesis, Glc => UDP-Glc (M00549)
* UDP-GlcNAc biosynthesis, prokaryotes, Fru-6P => UDP-GlcNAc (M00909)
* GDP-L-Fuc biosynthesis, GDP-Man => GDP-L-Fuc (M01016)
* UDP-GlcA/GalA biosynthesis, UDP-Glc => UDP-GlcA => UDP-GalA (M00999)
* UDP-Galf biosynthesis, UDP-Glc => UDP-Galf (M01004)
